One subsystem of The Consensus Genome-Scale Metabolic Model of Yeast (hongzhonglu/digital_cell_course), a genome-scale metabolic model of Saccharomyces cerevisiae S288C: 6 reactions and 1 gene.

- H2O + leukotriene A4 <-> (5S,6S)-di-HETE in the cytoplasm. leukotriene A4 hydrolase (EC 3.3.2.6), encoded by LAP2 [YNL045W]. PMID 11601994.
- H2O + leukotriene A4 <-> (5S,6S)-di-HETE in the nucleus. leukotriene A4 hydrolase (EC 3.3.2.6), encoded by LAP2 [YNL045W]. PMID 11601994.
- H2O + leukotriene A4 <-> Delta(6)-trans,Delta(8)-cis-leukotriene B4 in the cytoplasm. leukotriene A4 hydrolase (EC 3.3.2.6), encoded by LAP2 [YNL045W]. PMID 11601994.
- H2O + leukotriene A4 <-> Delta(6)-trans,Delta(8)-cis-leukotriene B4 in the nucleus. leukotriene A4 hydrolase (EC 3.3.2.6), encoded by LAP2 [YNL045W]. PMID 11601994.
- H2O + leukotriene A4 <-> leukotriene B4 in the cytoplasm. leukotriene A4 hydrolase (EC 3.3.2.6), encoded by LAP2 [YNL045W]. PMID 11601994.
- H2O + leukotriene A4 <-> leukotriene B4 in the nucleus. leukotriene A4 hydrolase (EC 3.3.2.6), encoded by LAP2 [YNL045W]. PMID 11601994.

Subsystem: Arachidonic acid metabolism